Path2Models BMID000000142566: Sulfur metabolism
Organism: Riemerella anatipestifer (strain RA-GD)
6 reactions and 5 genes.
The model assigns no subsystems; reactions are grouped by the KEGG pathway of their KEGG reaction, so a group may be only a fragment of its pathway. Arrows are two-way because the pipeline did not curate directions.

1. O3-acetyl-L-serine:hydrogen-sulfide 2-amino-2-carboxyethyltransferase, EC 2.5.1.47, 2.5.1.49, 2.5.1.65, 4.2.99.8
   acetate + L-cysteine zwitterion ⇌ O-acetyl-L-serine zwitterion + hydrogen sulfide  (intracellular)
   Genes: RIA_0557

2. acetyl-CoA:L-serine O-acetyltransferase, EC 2.3.1.30
   CoA + O-acetyl-L-serine zwitterion ⇌ acetyl-CoA(4-) + L-serine  (intracellular)
   Genes: RIA_0558 or RIA_1385

3. O4-succinyl-L-homoserine:hydrogen sulfide S-(3-amino-3-carboxypropyl)transferase, EC 2.5.1.-, 2.5.1.48, 4.2.99.9
   O-succinyl-L-homoserinate(1-) + hydrogen sulfide ⇌ homocysteine zwitterion + succinate(2-)  (intracellular)
   Genes: RIA_0613

4. ATP:sulfate adenylyltransferase, EC 2.7.7.4
   H(+) + ATP + sulfate ⇌ diphosphate(3-) + adenosine 5'-phosphosulfate  (intracellular)
   Genes: RIA_0199

5. ADP:sulfate adenylyltransferase, EC 2.7.7.5
   H(+) + sulfate + ADP ⇌ adenosine 5'-phosphosulfate + phosphate  (intracellular)
   Genes: RIA_0199

6. Adenylylsulfate sulfohydrolase, EC 3.6.2.1
   H2O + adenosine 5'-phosphosulfate ⇌ 2 H(+) + AMP + sulfate  (intracellular)
   Genes: RIA_0199

Genes: RIA_0199, RIA_0613, RIA_0557, RIA_0558, RIA_1385